One subsystem of Path2Models BMID000000141867, a genome-scale metabolic model of Bacillus amyloliquefaciens (strain ATCC 23350 / DSM 7 / BCRC 11601 / NBRC 15535 / NRRL B-14393): 2 reactions and 3 genes.
The model assigns no subsystems; reactions are grouped by the KEGG pathway of their KEGG reaction, so a group may be only a fragment of its pathway. Arrows are two-way because the pipeline did not curate directions.

reaction | equation | compartment | EC | gene rule | PMID
retinol:NAD+ oxidoreductase | H(+) + NADH(2-) + retinal <=> all-trans-retinol + NAD(+) | intracellular | 1.1.1.1, 1.1.1.105 | BAMF_0303 or BAMF_0490 or BAMF_1848 | -
retinol: NADP+ oxidoreductase | H(+) + retinal + NADPH <=> all-trans-retinol + NADP(+) | intracellular | 1.1.1.-, 1.1.1.105, 1.1.1.300 | BAMF_0303 or BAMF_0490 or BAMF_1848 | -

Subsystem: Retinol metabolism